# Cardiolipin Biosynthesis CL(i-13:0/a-25:0/i-20:0/i-21:0) (SMP0056828, PW057749)

Organism: Homo sapiens
Category: Metabolite Pathway / Disease

## Reactions and transport
1. NADH + Dihydroxyacetone phosphate + Hydrogen Ion => NAD + Glycerol 3-phosphate; catalysed by Glycerol-3-phosphate dehydrogenase [NAD(+)], cytoplasmic (GPD1)
2. Isotridecanoyl-CoA + Glycerol 3-phosphate => Coenzyme A + LPA(i-13:0/0:0); catalysed by Glycerol-3-phosphate acyltransferase 1, mitochondrial (GPAM)
3. LPA(i-13:0/0:0) + Anteisopentacosanoyl-CoA => Coenzyme A + PA(i-13:0/a-25:0); catalysed by 1-acyl-sn-glycerol-3-phosphate acyltransferase epsilon (AGPAT5)
4. Cytidine triphosphate + PA(i-13:0/a-25:0) => CDP-DG(i-13:0/a-25:0) + Pyrophosphate; catalysed by Phosphatidate cytidylyltransferase 2 (CDS2); EC 2.7.7.41
5. CDP-DG(i-13:0/a-25:0) + Glycerol 3-phosphate => Cytidine monophosphate + PGP(i-13:0/a-25:0); catalysed by CDP-diacylglycerol--glycerol-3-phosphate 3-phosphatidyltransferase, mitochondrial (PGS1); EC 2.7.8.5
6. Water + PGP(i-13:0/a-25:0) => PG(i-13:0/a-25:0) + Phosphate; catalysed by Phosphatidylglycerophosphatase and protein-tyrosine phosphatase 1 (PTPMT1)
7. CDP-DG(i-20:0/i-21:0) + PG(i-13:0/a-25:0) => Cytidine monophosphate + CL(i-13:0/a-25:0/i-20:0/i-21:0); catalysed by Cardiolipin synthase (CRLS1)

## Linked pathways
Glycolysis via Dihydroxyacetone phosphate

## Proteins
Phosphatidate cytidylyltransferase 2 (CDS2, O95674); Cardiolipin synthase (CRLS1, Q9UJA2); CDP-diacylglycerol--glycerol-3-phosphate 3-phosphatidyltransferase, mitochondrial (PGS1, Q32NB8); Glycerol-3-phosphate acyltransferase 1, mitochondrial (GPAM, Q9HCL2); Glycerol-3-phosphate dehydrogenase [NAD(+)], cytoplasmic (GPD1, P21695); Phosphatidylglycerophosphatase and protein-tyrosine phosphatase 1 (PTPMT1, Q8WUK0); 1-acyl-sn-glycerol-3-phosphate acyltransferase epsilon (AGPAT5, Q9NUQ2)

## Metabolites
Anteisopentacosanoyl-CoA; CDP-DG(i-13:0/a-25:0); CDP-DG(i-20:0/i-21:0); CL(i-13:0/a-25:0/i-20:0/i-21:0); Coenzyme A; Cytidine monophosphate; Cytidine triphosphate; Dihydroxyacetone phosphate; Glycerol 3-phosphate; Hydrogen Ion; Isotridecanoyl-CoA; LPA(i-13:0/0:0); NAD; NADH; PA(i-13:0/a-25:0); PG(i-13:0/a-25:0); PGP(i-13:0/a-25:0); Phosphate; Pyrophosphate; Water

## Description
Cardiolipin (CL) is an important component of the inner mitochondrial membrane where it constitutes about 20% of the total lipid composition. It is essential for the optimal function of numerous enzymes that are involved in mitochondrial energy metabolism. (Wikipedia) Cardiolipin biosynthesis occurs mainly in the mitochondria, but there also exists an alternative synthesis route for CDP-diacylglycerol that takes place in the endoplasmic reticulum. This second route may supplement this pathway. All membrane-localized enzymes are coloured dark green in the image. First, dihydroxyacetone phosphate (or glycerone phosphate) from glycolysis is used by the cytosolic enzyme glycerol-3-phosphate dehydrogenase [NAD(+)] to synthesize sn-glycerol 3-phosphate. Second, the mitochondrial outer membrane enzyme glycerol-3-phosphate acyltransferase esterifies an acyl-group to the sn-1 position of sn-glycerol 3-phosphate to form 1-acyl-sn-glycerol 3-phosphate (lysophosphatidic acid or LPA). Third, the enzyme 1-acyl-sn-glycerol-3-phosphate acyltransferase converts LPA into phosphatidic acid (PA or 1,2-diacyl-sn-glycerol 3-phosphate) by esterifying an acyl-group to the sn-2 position of the glycerol backbone. PA is then transferred to the inner mitochondrial membrane to continue cardiolipin synthesis. Fourth, magnesium-dependent phosphatidate cytidylyltransferase catalyzes the conversion of PA into CDP-diacylglycerol. Fifth, CDP-diacylglycerol--glycerol-3-phosphate 3-phosphatidyltransferase synthesizes phosphatidylglycerophosphate (PGP). Sixth, phosphatidylglycerophosphatase and protein-tyrosine phosphatase dephosphorylates PGP to form phosphatidylglycerol (PG). Last, cardiolipin synthase catalyzes the synthesis of cardiolipin by transferring a phosphatidyl group from a second CDP-diacylglycerol to PG. It requires a divalent metal cation cofactor. Newly synthesized cardiolipins undergo remodeling, a process carried out by the enzyme tafazzin. A mutated tafazzin gene disrupts this post-synthetic remodeling and causes Barth syndrome (BTHS), an X-linked human disease (PMID: 16973164). BTHS patients seem to lack acyl specificity and consequently, many potential cardiolipin species can exist (PMID: 16226238).

## References
PMID 16678169, PMID 21173190, PMID 22409430, PMID 18238778, PMID 16460752, PMID 24549054, PMID 7772607, PMID 14702039, PMID 17974005